A KEGG organism pathway
Organism: Mycobacteroides abscessus subsp. massiliense GO 06 (Prokaryotes > Bacteria > Actinomycetota > Mycobacteroides)
Projected from a reference pathway through KEGG orthologs, so not all of it need apply to this organism.

[Reaction sequence 1 (genes listed for only part of it)]
Step 1: Palmitoyl-CoA => trans-Hexadec-2-enoyl-CoA. Palmitoyl-CoA + FAD <=> trans-Hexadec-2-enoyl-CoA + FADH2 (R01279, EC 1.3.3.6, 1.3.8.7, 1.3.8.8). Catalysed by acyl-CoA oxidase: MYCMA_05880; acyl-CoA dehydrogenase: MYCMA_0138, MYCMA_0170, MYCMA_0573, MYCMA_05755, MYCMA_06100, MYCMA_0961, MYCMA_1921, MYCMA_2657; long-chain-acyl-CoA dehydrogenase: MYCMA_1673.
Step 2: trans-Hexadec-2-enoyl-CoA <=> (S)-3-Hydroxyhexadecanoyl-CoA. (S)-3-Hydroxyhexadecanoyl-CoA <=> trans-Hexadec-2-enoyl-CoA + H2O (R04738, EC 4.2.1.17). Catalysed by enoyl-CoA hydratase: MYCMA_0628, MYCMA_1496, MYCMA_1864; 3-hydroxyacyl-CoA dehydrogenase / enoyl-CoA hydratase / 3-hydroxybutyryl-CoA epimerase: MYCMA_0437.
Step 3: (S)-3-Hydroxyhexadecanoyl-CoA <=> 3-Oxopalmitoyl-CoA. (S)-3-Hydroxyhexadecanoyl-CoA + NAD+ <=> 3-Oxopalmitoyl-CoA + NADH + H+ (R04737, EC 1.1.1.35). Catalysed by 3-hydroxyacyl-CoA dehydrogenase / enoyl-CoA hydratase / 3-hydroxybutyryl-CoA epimerase: MYCMA_0437.
Step 4: 3-Oxopalmitoyl-CoA <=> Tetradecanoyl-CoA + Acetyl-CoA. Tetradecanoyl-CoA + Acetyl-CoA <=> CoA + 3-Oxopalmitoyl-CoA (R03991, EC 2.3.1.16). Catalysed by acetyl-CoA acyltransferase: MYCMA_0309, MYCMA_0318, MYCMA_0532, MYCMA_0962, MYCMA_13235, MYCMA_1903.
Step 5: Tetradecanoyl-CoA => trans-Tetradec-2-enoyl-CoA. Tetradecanoyl-CoA + FAD <=> trans-Tetradec-2-enoyl-CoA + FADH2 (R03990, EC 1.3.3.6, 1.3.8.7, 1.3.8.8). Catalysed by acyl-CoA oxidase: MYCMA_05880; acyl-CoA dehydrogenase: MYCMA_0138, MYCMA_0170, MYCMA_0573, MYCMA_05755, MYCMA_06100, MYCMA_0961, MYCMA_1921, MYCMA_2657; long-chain-acyl-CoA dehydrogenase: MYCMA_1673.
Step 6: trans-Tetradec-2-enoyl-CoA <=> (S)-3-Hydroxytetradecanoyl-CoA. (S)-3-Hydroxytetradecanoyl-CoA <=> trans-Tetradec-2-enoyl-CoA + H2O (R04740, EC 4.2.1.17). Catalysed by enoyl-CoA hydratase: MYCMA_0628, MYCMA_1496, MYCMA_1864; 3-hydroxyacyl-CoA dehydrogenase / enoyl-CoA hydratase / 3-hydroxybutyryl-CoA epimerase: MYCMA_0437.
Step 7: (S)-3-Hydroxytetradecanoyl-CoA <=> 3-Oxotetradecanoyl-CoA. (S)-3-Hydroxytetradecanoyl-CoA + NAD+ <=> 3-Oxotetradecanoyl-CoA + NADH (R04739, EC 1.1.1.35). Catalysed by 3-hydroxyacyl-CoA dehydrogenase / enoyl-CoA hydratase / 3-hydroxybutyryl-CoA epimerase: MYCMA_0437.
Step 8: 3-Oxotetradecanoyl-CoA <=> Lauroyl-CoA + Acetyl-CoA. Lauroyl-CoA + Acetyl-CoA <=> CoA + 3-Oxotetradecanoyl-CoA (R03858, EC 2.3.1.16). Catalysed by acetyl-CoA acyltransferase: MYCMA_0309, MYCMA_0318, MYCMA_0532, MYCMA_0962, MYCMA_13235, MYCMA_1903.
Step 9: Lauroyl-CoA => 2-trans-Dodecenoyl-CoA. Lauroyl-CoA + FAD <=> 2-trans-Dodecenoyl-CoA + FADH2 (R03857, EC 1.3.3.6, 1.3.8.7, 1.3.8.8). Catalysed by acyl-CoA oxidase: MYCMA_05880; acyl-CoA dehydrogenase: MYCMA_0138, MYCMA_0170, MYCMA_0573, MYCMA_05755, MYCMA_06100, MYCMA_0961, MYCMA_1921, MYCMA_2657; long-chain-acyl-CoA dehydrogenase: MYCMA_1673.
Step 10: 2-trans-Dodecenoyl-CoA <=> (S)-3-Hydroxydodecanoyl-CoA. (S)-3-Hydroxydodecanoyl-CoA <=> 2-trans-Dodecenoyl-CoA + H2O (R04170, EC 4.2.1.17). Catalysed by enoyl-CoA hydratase: MYCMA_0628, MYCMA_1496, MYCMA_1864; 3-hydroxyacyl-CoA dehydrogenase / enoyl-CoA hydratase / 3-hydroxybutyryl-CoA epimerase: MYCMA_0437.
Step 11: (S)-3-Hydroxydodecanoyl-CoA <=> 3-Oxododecanoyl-CoA. (S)-3-Hydroxydodecanoyl-CoA + NAD+ <=> 3-Oxododecanoyl-CoA + NADH + H+ (R04741, EC 1.1.1.35). Catalysed by 3-hydroxyacyl-CoA dehydrogenase / enoyl-CoA hydratase / 3-hydroxybutyryl-CoA epimerase: MYCMA_0437.
Step 12: 3-Oxododecanoyl-CoA <=> Decanoyl-CoA + Acetyl-CoA. Decanoyl-CoA + Acetyl-CoA <=> CoA + 3-Oxododecanoyl-CoA (R04742, EC 2.3.1.16). Catalysed by acetyl-CoA acyltransferase: MYCMA_0309, MYCMA_0318, MYCMA_0532, MYCMA_0962, MYCMA_13235, MYCMA_1903.
Step 13: Decanoyl-CoA => trans-Dec-2-enoyl-CoA. Decanoyl-CoA + FAD <=> trans-Dec-2-enoyl-CoA + FADH2 (R04754, EC 1.3.3.6, 1.3.8.7, 1.3.8.8). Catalysed by acyl-CoA oxidase: MYCMA_05880; acyl-CoA dehydrogenase: MYCMA_0138, MYCMA_0170, MYCMA_0573, MYCMA_05755, MYCMA_06100, MYCMA_0961, MYCMA_1921, MYCMA_2657; long-chain-acyl-CoA dehydrogenase: MYCMA_1673.
Step 14: trans-Dec-2-enoyl-CoA <=> (S)-Hydroxydecanoyl-CoA. (S)-Hydroxydecanoyl-CoA <=> trans-Dec-2-enoyl-CoA + H2O (R04744, EC 4.2.1.17). Catalysed by enoyl-CoA hydratase: MYCMA_0628, MYCMA_1496, MYCMA_1864; 3-hydroxyacyl-CoA dehydrogenase / enoyl-CoA hydratase / 3-hydroxybutyryl-CoA epimerase: MYCMA_0437.
Step 15: (S)-Hydroxydecanoyl-CoA <=> 3-Oxodecanoyl-CoA. Reaction R04743. No gene is listed for this step.
Step 16: 3-Oxodecanoyl-CoA <=> Octanoyl-CoA + Acetyl-CoA. Octanoyl-CoA + Acetyl-CoA <=> CoA + 3-Oxodecanoyl-CoA (R03778, EC 2.3.1.16). Catalysed by acetyl-CoA acyltransferase: MYCMA_0309, MYCMA_0318, MYCMA_0532, MYCMA_0962, MYCMA_13235, MYCMA_1903.
Step 17: Octanoyl-CoA => trans-Oct-2-enoyl-CoA. Octanoyl-CoA + FAD <=> trans-Oct-2-enoyl-CoA + FADH2 (R03777, EC 1.3.3.6, 1.3.8.7, 1.3.8.8). Catalysed by acyl-CoA oxidase: MYCMA_05880; acyl-CoA dehydrogenase: MYCMA_0138, MYCMA_0170, MYCMA_0573, MYCMA_05755, MYCMA_06100, MYCMA_0961, MYCMA_1921, MYCMA_2657; long-chain-acyl-CoA dehydrogenase: MYCMA_1673.
Step 18: trans-Oct-2-enoyl-CoA <=> (S)-3-Hydroxyoctanoyl-CoA. (S)-3-Hydroxyoctanoyl-CoA <=> trans-Oct-2-enoyl-CoA + H2O (R04746, EC 4.2.1.17). Catalysed by enoyl-CoA hydratase: MYCMA_0628, MYCMA_1496, MYCMA_1864; 3-hydroxyacyl-CoA dehydrogenase / enoyl-CoA hydratase / 3-hydroxybutyryl-CoA epimerase: MYCMA_0437.
Step 19: (S)-3-Hydroxyoctanoyl-CoA <=> 3-Oxooctanoyl-CoA. (S)-3-Hydroxyoctanoyl-CoA + NAD+ <=> 3-Oxooctanoyl-CoA + NADH + H+ (R04745, EC 1.1.1.35). Catalysed by 3-hydroxyacyl-CoA dehydrogenase / enoyl-CoA hydratase / 3-hydroxybutyryl-CoA epimerase: MYCMA_0437.
Step 20: 3-Oxooctanoyl-CoA <=> Hexanoyl-CoA + Acetyl-CoA. Hexanoyl-CoA + Acetyl-CoA <=> CoA + 3-Oxooctanoyl-CoA (R04747, EC 2.3.1.16). Catalysed by acetyl-CoA acyltransferase: MYCMA_0309, MYCMA_0318, MYCMA_0532, MYCMA_0962, MYCMA_13235, MYCMA_1903.
Step 21: Hexanoyl-CoA => trans-Hex-2-enoyl-CoA. Hexanoyl-CoA + FAD <=> trans-Hex-2-enoyl-CoA + FADH2 (R04751, EC 1.3.3.6, 1.3.8.7, 1.3.8.8). Catalysed by acyl-CoA oxidase: MYCMA_05880; acyl-CoA dehydrogenase: MYCMA_0138, MYCMA_0170, MYCMA_0573, MYCMA_05755, MYCMA_06100, MYCMA_0961, MYCMA_1921, MYCMA_2657; long-chain-acyl-CoA dehydrogenase: MYCMA_1673.
Step 22: trans-Hex-2-enoyl-CoA <=> (S)-Hydroxyhexanoyl-CoA. (S)-Hydroxyhexanoyl-CoA <=> trans-Hex-2-enoyl-CoA + H2O (R04749, EC 4.2.1.17). Catalysed by enoyl-CoA hydratase: MYCMA_0628, MYCMA_1496, MYCMA_1864; 3-hydroxyacyl-CoA dehydrogenase / enoyl-CoA hydratase / 3-hydroxybutyryl-CoA epimerase: MYCMA_0437.
Step 23: (S)-Hydroxyhexanoyl-CoA <=> 3-Oxohexanoyl-CoA. (S)-Hydroxyhexanoyl-CoA + NAD+ <=> 3-Oxohexanoyl-CoA + NADH + H+ (R04748, EC 1.1.1.35). Catalysed by 3-hydroxyacyl-CoA dehydrogenase / enoyl-CoA hydratase / 3-hydroxybutyryl-CoA epimerase: MYCMA_0437.
Step 24: 3-Oxohexanoyl-CoA <=> Butanoyl-CoA + Acetyl-CoA. Acetyl-CoA + Butanoyl-CoA <=> CoA + 3-Oxohexanoyl-CoA (R01177, EC 2.3.1.16, 2.3.1.9). Catalysed by acetyl-CoA C-acetyltransferase: MYCMA_0436, MYCMA_04600, MYCMA_05375, MYCMA_0634, MYCMA_0790, MYCMA_12185, MYCMA_2468, MYCMA_0309, MYCMA_0318; acetyl-CoA acyltransferase: MYCMA_0309, MYCMA_0318, MYCMA_0532, MYCMA_0962, MYCMA_13235, MYCMA_1903.
Step 25: Butanoyl-CoA => Crotonoyl-CoA. Butanoyl-CoA + FAD <=> FADH2 + Crotonoyl-CoA (R01175, EC 1.3.3.6, 1.3.8.7). Catalysed by acyl-CoA oxidase: MYCMA_05880; acyl-CoA dehydrogenase: MYCMA_0138, MYCMA_0170, MYCMA_0573, MYCMA_05755, MYCMA_06100, MYCMA_0961, MYCMA_1921, MYCMA_2657.
Step 26: Crotonoyl-CoA <=> (S)-3-Hydroxybutanoyl-CoA. (S)-3-Hydroxybutanoyl-CoA <=> Crotonoyl-CoA + H2O (R03026, EC 4.2.1.17). Catalysed by enoyl-CoA hydratase: MYCMA_0628, MYCMA_1496, MYCMA_1864; 3-hydroxyacyl-CoA dehydrogenase / enoyl-CoA hydratase / 3-hydroxybutyryl-CoA epimerase: MYCMA_0437.
Step 27: (S)-3-Hydroxybutanoyl-CoA <=> Acetoacetyl-CoA. (S)-3-Hydroxybutanoyl-CoA + NAD+ <=> Acetoacetyl-CoA + NADH + H+ (R01975, EC 1.1.1.35). Catalysed by 3-hydroxyacyl-CoA dehydrogenase / enoyl-CoA hydratase / 3-hydroxybutyryl-CoA epimerase: MYCMA_0437.
Step 28: Acetoacetyl-CoA <=> Acetyl-CoA. 2 Acetyl-CoA <=> CoA + Acetoacetyl-CoA (R00238, EC 2.3.1.16, 2.3.1.9). Catalysed by acetyl-CoA C-acetyltransferase: MYCMA_0436, MYCMA_04600, MYCMA_05375, MYCMA_0634, MYCMA_0790, MYCMA_12185, MYCMA_2468, MYCMA_0309, MYCMA_0318; acetyl-CoA acyltransferase: MYCMA_0309, MYCMA_0318, MYCMA_0532, MYCMA_0962, MYCMA_13235, MYCMA_1903.

[Further reactions]
  Hexadecanoic acid <=> Palmitoyl-CoA. ATP + Hexadecanoic acid + CoA <=> AMP + Palmitoyl-CoA + Diphosphate (R01280, EC 6.2.1.3). Catalysed by long-chain-fatty-acid---CoA ligase: MYCMA_1037.
  (S)-3-Hydroxybutanoyl-CoA <=> (R)-3-Hydroxybutanoyl-CoA (R03276, EC 5.1.2.3). Catalysed by 3-hydroxyacyl-CoA dehydrogenase / enoyl-CoA hydratase / 3-hydroxybutyryl-CoA epimerase: MYCMA_0437.
  Glutaryl-CoA => Crotonoyl-CoA. Glutaryl-CoA + FAD <=> FADH2 + Crotonoyl-CoA + CO2 (R02487, EC 1.3.8.6). Catalysed by glutaryl-CoA dehydrogenase: MYCMA_0423, MYCMA_2545.
  Primary alcohol <=> Aldehyde. Primary alcohol + NAD+ <=> Aldehyde + NADH + H+ (R00623, EC 1.1.1.1). Catalysed by S-(hydroxymethyl)glutathione dehydrogenase / alcohol dehydrogenase: MYCMA_2521; alcohol dehydrogenase, propanol-preferring: MYCMA_08665.
  Aldehyde <=> Fatty acid. Aldehyde + NAD+ + H2O <=> Fatty acid + NADH + H+ (R00631, EC 1.2.1.3). Catalysed by aldehyde dehydrogenase (NAD+): MYCMA_0653, MYCMA_2484, MYCMA_2541.
  Fatty acid => omega-Hydroxy fatty acid. Fatty acid + Oxygen + 2 Reduced rubredoxin + 2 H+ <=> omega-Hydroxy fatty acid + 2 Oxidized rubredoxin + H2O (R01347, EC 1.14.15.3). Catalysed by alkane 1-monooxygenase: MYCMA_1974.
  Reduced rubredoxin + Alkane => Primary alcohol + Oxidized rubredoxin. Alkane + 2 Reduced rubredoxin + Oxygen + 2 H+ <=> 2 Oxidized rubredoxin + Primary alcohol + H2O (R02281, EC 1.14.15.3). Catalysed by alkane 1-monooxygenase: MYCMA_1974.

The pathway described above: Fatty acid degradation - Mycobacteroides abscessus subsp. massiliense GO 06
KEGG pathway mmv00071
Class: Metabolism > Lipid metabolism

[Modules complete in this genome]
  beta-Oxidation, acyl-CoA synthesis (M00086)
  beta-Oxidation (M00087)
